# Degradation of flavonoids - Enterobacter sp. SES19
KEGG pathway ente00946
Organism: Enterobacter sp. SES19 (Prokaryotes > Bacteria > Enterobacteria > Enterobacter)
The steps and any description are KEGG's general ones. This genome's genes are matched to them by orthology.
Only part of this genome's gene assignments is listed here.
Class: Metabolism > Biosynthesis of other secondary metabolites

Reactions
Daidzin => Daidzein. Daidzin + H2O <=> Daidzein + beta-D-Glucose (R13051, EC 3.2.1.21). Catalysed by beta-glucosidase: bglX (GXP72_15465).
Genistin => Genistein. Genistin + H2O <=> Genistein + beta-D-Glucose (R13052, EC 3.2.1.21). Catalysed by beta-glucosidase: bglX.
Isoquercitrin => Quercetin. Isoquercitrin + H2O <=> Quercetin + beta-D-Glucose (R13065, EC 3.2.1.21). Catalysed by beta-glucosidase: bglX.
Naringenin 7-O-beta-D-glucoside => Naringenin. Naringenin 7-O-beta-D-glucoside + H2O <=> Naringenin + beta-D-Glucose (R13081, EC 3.2.1.21). Catalysed by beta-glucosidase: bglX.
